Propanoate metabolism in Atopobium parvulum (strain ATCC 33793 / DSM 20469 / JCM 10300 / VPI 0546)
Subsystem of Path2Models BMID000000140485, a genome-scale metabolic model of Atopobium parvulum (strain ATCC 33793 / DSM 20469 / JCM 10300 / VPI 0546). It holds 5 reactions and 5 genes.
The model assigns no subsystems; reactions are grouped by the KEGG pathway of their KEGG reaction, so a group may be only a fragment of its pathway. Arrows are two-way because the pipeline did not curate directions.

1. ATP:propanoate phosphotransferase, EC 2.7.2.1, 2.7.2.15
   ATP + propionate <=> propanoyl phosphate + ADP  (intracellular)
   Genes: APAR_RS03320
   KEGG R01353

2. propanoyl-CoA:phosphate propanoyltransferase, EC 2.3.1.8, 2.3.1.n10
   CoA + propanoyl phosphate <=> propionyl-CoA(4-) + phosphate  (intracellular)
   Genes: pta
   KEGG R00921

3. propanoyl-CoA:formate C-propanoyltransferase, EC 2.3.1.54
   formate + propionyl-CoA(4-) <=> CoA + 2-oxobutanoate  (intracellular)
   Genes: pflB
   KEGG R06987

4. 2-Hydroxybutyrate:NAD+ oxidoreductase, EC 1.1.1.27
   H(+) + NADH(2-) + 2-oxobutanoate <=> 2-hydroxybutyrate + NAD(+)  (intracellular)
   Genes: APAR_RS00300
   KEGG R01000

5. Propane-1,3-diol:NAD+ 1-oxidoreductase, EC 1.1.1.1, 1.1.1.202
   H(+) + NADH(2-) + propanal <=> propan-1-ol + NAD(+)  (intracellular)
   Genes: MetaCyc_GH57_651_MONOMER
   KEGG R02377

Genes: pta, pflB, APAR_RS03320, APAR_RS00300, MetaCyc_GH57_651_MONOMER